Purine metabolism in Ligilactobacillus salivarius
Subsystem of 1624.0 (lanl/friendlyNets), a genome-scale metabolic model of Ligilactobacillus salivarius. It holds 56 reactions and 39 genes.
The model file names no subsystems; reactions are grouped by the subsystem or pathway that their identifiers have in BiGG, VMH, KEGG or MetaCyc, so a group may be only a fragment of its pathway.

- XTP + H2O → XMP + PPi + 2 H+ in the cytosol. XTP pyrophosphohydrolase (EC 3.6.1.-, 3.6.1.19, 3.6.1.66), encoded by WP_003700522.1.
- H2O + ATP + L-Glutamine + XMP → PPi + AMP + L-Glutamate + 3 H+ + GMP in the cytosol. Xanthosine-5'-phosphate:L-glutamine amido-ligase (AMP-forming) (EC 6.3.5.2), encoded by WP_172757472.1 or WP_172757472.1.
- GMP + NADPH + 2 H+ → NADP + NH3 + IMP in the cytosol. inosine-5'-phosphate:NADP+ oxidoreductase (aminating) (EC 1.6.6.8, 1.7.1.7), encoded by WP_003700584.1.
- GTP + L-Aspartate + IMP → Phosphate + GDP + 2 H+ + Adenylosuccinate in the cytosol. IMP:L-aspartate ligase (GDP-forming) (EC 6.3.4.4), encoded by WP_003700902.1.
- Adenylosuccinate ⇌ AMP + Fumarate in the cytosol. N6-(1,2-dicarboxyethyl)AMP AMP-lyase (fumarate-forming) (EC 4.3.2.2), encoded by WP_003708065.1 or WP_003708065.1.
- SAICAR ⇌ H+ + Fumarate + AICAR in the cytosol. 1-(5'-Phosphoribosyl)-5-amino-4-(N-succinocarboxamide)-imidazole AMP-lyase (EC 4.3.2.2), encoded by WP_003708065.1.
- AICAR + PPi + H+ ⇌ 5-Amino-4-imidazolecarboxyamide + PRPP in the cytosol. 1-(5'-Phosphoribosyl)-5-amino-4-imidazolecarboxamide:pyrophosphate phosphoribosyltransferase (EC 2.4.2.7), encoded by PTA89_RS05570 [WP_003700501.1].
- PRPP + HYXN → PPi + H+ + IMP in the cytosol. IMP:diphosphate phospho-D-ribosyltransferase (EC 2.4.2.8), encoded by hpt [WP_003701387.1].
- H2O + IMP → Inosine + Phosphate in the cytosol. Inosine 5'-monophosphate phosphohydrolase (EC 3.1.3.5, 3.1.3.99), encoded by WP_035149583.1.
- H2O + Inosine ⇌ D-Ribose + HYXN in the cytosol. Inosine ribohydrolase (EC 3.2.2.1, 3.2.2.2, 3.2.2.8), encoded by WP_003700146.1.
- Xanthosine + H2O ⇌ D-Ribose + XAN in the cytosol. Xanthosine ribohydrolase (EC 3.2.2.1, 3.2.2.8), encoded by WP_003700146.1.
- H2O + Guanosine ⇌ D-Ribose + Guanine in the cytosol. Guanosine ribohydrolase (EC 3.2.2.1, 3.2.2.8), encoded by WP_003700146.1.
- Guanine + PRPP → PPi + H+ + GMP in the cytosol. GMP:diphosphate 5-phospho-alpha-D-ribosyltransferase (EC 2.4.2.22, 2.4.2.7, 2.4.2.8), encoded by hpt [WP_003701387.1].
- H2O + GMP → Guanosine + Phosphate in the cytosol. Guanosine 5'-monophosphate phosphohydrolase (EC 3.1.3.5), encoded by WP_035149583.1.
- ATP + H+ + GMP ⇌ ADP + GDP in the cytosol. ATP:GMP phosphotransferase (EC 2.7.4.8), encoded by gmk [WP_003699957.1].
- PRPP + XAN → PPi + H+ + XMP in the cytosol. XMP:pyrophosphate phosphoribosyltransferase (EC 2.4.2.22, 2.4.2.8), encoded by WP_035150371.1.
- H2O + XMP → Phosphate + Xanthosine in the cytosol. Xanthosine 5'-phosphate phosphohydrolase (EC 3.1.3.5), encoded by WP_035149583.1.
- H2O + NAD + IMP ⇌ NADH + H+ + XMP in the cytosol. IMP:NAD+ oxidoreductase (EC 1.1.1.205), encoded by WP_003701273.1.
- H2O + IMP ⇌ FAICAR in the cytosol. IMP 1,2-hydrolase (decyclizing) (EC 2.1.2.3, 3.5.4.10), encoded by WP_003700048.1.
- 10-Formyltetrahydrofolate + AICAR ⇌ Tetrahydrofolate + FAICAR in the cytosol. 10-Formyltetrahydrofolate:5'-phosphoribosyl-5-amino-4-imidazolecarboxamide formyltransferase (EC 2.1.2.3), encoded by WP_003700048.1.
- 10-Formyltetrahydrofolate + GAR ⇌ H+ + Tetrahydrofolate + N-Formyl-GAR in the cytosol. 10-Formyltetrahydrofolate:5'-phosphoribosylglycinamide formyltransferase (EC 2.1.2.2), encoded by WP_003700046.1.
- H2O + ATP + L-Glutamine + N-Formyl-GAR → ADP + Phosphate + L-Glutamate + H+ + 5'-Phosphoribosylformylglycinamidine in the cytosol. 5'-Phosphoribosylformylglycinamide:L-glutamine amido-ligase (ADP-forming) (EC 6.3.5.3), encoded by WP_003700040.1 and purQ [WP_003700039.1] and WP_003700038.1.
- 5'-Phosphoribosylformylglycinamidine + ATP → AIR + ADP + Phosphate + H+ in the cytosol. 2-(Formamido)-N1-(5-phosphoribosyl)acetamidine cyclo-ligase (ADP-forming) (EC 6.3.3.1), encoded by WP_003700044.1.
- ATP + H2CO3 + AIR → ADP + Phosphate + H+ + 5-phosphoribosyl-5-carboxyaminoimidazole in the cytosol. 5-amino-1-(5-phospho-D-ribosyl)imidazole:carbon-dioxide ligase (ADP-forming) (EC 6.3.4.18), encoded by WP_003699823.1.
- 5-phosphoribosyl-5-carboxyaminoimidazole ⇌ 5'-Phosphoribosyl-4-carboxy-5-aminoimidazole in the cytosol. 5-carboxyamino-1-(5-phospho-D-ribosyl)imidazole carboxymutase (EC 5.4.99.18), encoded by WP_014568261.1.
- 5'-Phosphoribosyl-4-carboxy-5-aminoimidazole + ATP + L-Aspartate → SAICAR + ADP + Phosphate + H+ in the cytosol. 1-(5-Phosphoribosyl)-5-amino-4-carboxyimidazole:L-aspartate ligase (ADP-forming) (EC 6.3.2.6), encoded by WP_003700037.1.
- PRPP + Adenine → PPi + AMP + H+ in the cytosol. AMP:diphosphate phospho-D-ribosyltransferase (EC 2.4.2.7, 2.4.2.8), encoded by PTA89_RS05570 [WP_003700501.1].
- H2O + L-Glutamine + PRPP → 5-Phosphoribosylamine + PPi + L-Glutamate + H+ in the cytosol. 5-phosphoribosylamine:diphosphate phospho-alpha-D-ribosyltransferase (glutamate-amidating) (EC 2.4.2.14), encoded by WP_003700042.1.
- ATP + Glycine + 5-Phosphoribosylamine → ADP + Phosphate + H+ + GAR in the cytosol. 5-Phospho-D-ribosylamine:glycine ligase (ADP-forming) (EC 6.3.4.13), encoded by WP_003700050.1.
- Guanosine 3',5'-bis(diphosphate) + H2O → GDP + PPi in the cytosol. guanosine-3',5'-bis(diphosphate) 3'-diphosphohydrolase (EC 3.1.7.2), encoded by WP_003700151.1.
- ATP + AMP + H+ ⇌ 2 ADP in the cytosol. ATP:AMP phosphotransferase (EC 2.7.4.3), encoded by PTA89_RS07165 [WP_003701331.1].
- H2O + H+ + Adenine → NH3 + HYXN in the cytosol. Adenine aminohydrolase (EC 3.5.4.2), encoded by WP_003700294.1.
- GTP + trdrd → H2O + dGTP + trdox in the cytosol. 2'-Deoxyguanosine 5'-triphosphate:oxydized-thioredoxin 2'-oxidoreductase (EC 1.17.4.2), encoded by WP_004563778.1.
- dGTP + Pyruvate ⇌ dGDP + Phosphoenolpyruvate + H+ in the cytosol. dGTP:pyruvate 2-O-phosphotransferase (EC 2.7.1.40), encoded by pyk [WP_003700208.1].
- Pyruvate + dATP ⇌ Phosphoenolpyruvate + H+ + dADP in the cytosol. dATP:pyruvate 2-O-phosphotransferase (EC 2.7.1.40), encoded by pyk [WP_003700208.1].
- ATP + H+ + dAMP ⇌ ADP + dADP in the cytosol. ATP:dAMP phosphotransferase (EC 2.7.4.11, 2.7.4.3), encoded by PTA89_RS07165 [WP_003701331.1].
- ATP + dADP ⇌ ADP + dATP in the cytosol. ATP:dADP phosphotransferase (EC 2.7.4.6), encoded by ndk [WP_003699392.1].
- ATP + H+ + dGMP ⇌ ADP + dGDP in the cytosol. ATP:(d)GMP phosphotransferase (EC 2.7.4.12, 2.7.4.8), encoded by gmk [WP_003699957.1].
- ATP + dGDP ⇌ ADP + dGTP in the cytosol. ATP:dGDP phosphotransferase (EC 2.7.4.6), encoded by ndk [WP_003699392.1].
- ATP + GDP ⇌ ADP + GTP in the cytosol. ATP:GDP phosphotransferase (EC 2.7.4.6), encoded by ndk [WP_003699392.1].
- ATP + IDP ⇌ ADP + ITP in the cytosol. ATP:IDP phosphotransferase (EC 2.7.4.6), encoded by ndk [WP_003699392.1].
- ITP + H2O → PPi + 2 H+ + IMP in the cytosol. Inosine 5'-triphosphate pyrophosphohydrolase (EC 3.6.1.-, 3.6.1.19, 3.6.1.8), encoded by WP_003700522.1.
- ADPribose + H2O → AMP + 2 H+ + ribose-5-phosphate in the cytosol. ADPribose ribophosphohydrolase (EC 3.6.1.-, 3.6.1.13, 3.6.1.21), encoded by WP_003700197.1.
- ADP + trdrd → H2O + dADP + trdox in the cytosol. 2'-Deoxyadenosine 5'-diphosphate:oxidized-thioredoxin 2'-oxidoreductase (EC 1.17.4.1), encoded by WP_003700673.1 and nrdI [WP_003700671.1] and WP_003700672.1.
- Pyruvate + GTP → GDP + Phosphoenolpyruvate + H+ in the cytosol. GTP:pyruvate 2-O-phosphotransferase (EC 2.7.1.40), encoded by pyk [WP_003700208.1].
- ATP + GTP → Guanosine 5'-triphosphate,3'-diphosphate + AMP + 2 H+ in the cytosol. ATP:GTP 3'-diphosphotransferase (EC 2.7.6.5), encoded by WP_003700151.1 or WP_003703093.1.
- H2O + GTP → Phosphate + GDP + H+ in the cytosol. GTP phosphohydrolase (vesicle-releasing) (EC 3.6.1.15, 3.6.1.5, 3.6.5.1), encoded by WP_003699968.1.
- GDP + trdrd → H2O + dGDP + trdox in the cytosol. 2'-Deoxyguanosine 5'-diphosphate:oxidized-thioredoxin 2'-oxidoreductase (EC 1.17.4.1), encoded by (WP_003700673.1 and nrdI [WP_003700671.1] and WP_003700672.1) or WP_003701240.1 or WP_003700525.1.
- dITP + H2O → dIMP + PPi + 2 H+ in the cytosol. 2'-Deoxyinosine-5'-triphosphate pyrophosphohydrolase (EC 3.6.1.-, 3.6.1.19), encoded by WP_003700522.1.
- ATP + trdrd → H2O + dATP + trdox in the cytosol. 2'-Deoxyadenosine 5'-triphosphate:oxydized-thioredoxin 2'-oxidoreductase (EC 1.17.4.2), encoded by WP_004563778.1.
- 5-Hydroxy-2-oxo-4-ureido-2,5-dihydro-1H-imidazole-5-carboxylate → (R)-Allantoin + CO2 in the cytosol. rxn04457, no gene assigned.
- ATP + Adenosine → ADP + AMP + H+ in the cytosol. ATP:adenosine 5'-phosphotransferase (EC 2.7.1.20, 2.7.1.74), no gene assigned.
- dGMP + H2O → Deoxyguanosine + Phosphate in the cytosol. 2'-Deoxyguanosine 5'-monophosphate phosphohydrolase (EC 3.1.3.5), encoded by WP_035149583.1.
- ATP + Deoxyguanosine → ADP + H+ + dGMP in the cytosol. ATP:deoxyguanosine 5'-phosphotransferase (EC 2.7.1.113), encoded by (PTA89_RS08375 [WP_003701006.1] or WP_003699820.1) and (PTA89_RS08375 [WP_003701006.1] or WP_003699820.1).
- Deoxyadenosine + ATP → dAMP + ADP + H+ in the cytosol. ATP:deoxyadenosine 5'-phosphotransferase (EC 2.7.1.76), encoded by (PTA89_RS08375 [WP_003701006.1] or WP_003699820.1) and (PTA89_RS08375 [WP_003701006.1] or WP_003699820.1).
- H2O + dAMP → Phosphate + Deoxyadenosine in the cytosol. 2'-Deoxyadenosine 5'-monophosphate phosphohydrolase (EC 3.1.3.5), encoded by WP_035149583.1.